chitin degradation to ethanol in Ectocarpus
Subsystem of phaeogem Ectocarpus sp3 FEMALE, a genome-scale metabolic model of Ectocarpus. It holds 3 reactions and 12 genes.

1. (S)-Malate:NADP+ oxidoreductase(oxaloacetate-decarboxylating) (1.1.1.39-RXN)
   (S)-malate + NAD+ → NADH + pyruvate + CO2  (cytosol)
   Genes: (Ecto_sp3_F_contig6468_14529_1 and Ecto_sp3_F_contig6468_14530_1 and Ecto_sp3_F_contig26528_7962_1 and Ecto_sp3_F_contig873_16907_1 and Ecto_sp3_F_contig25101_7569_1) or (Ecto_sp3_F_contig3265_9429_1) or (Ecto_sp3_F_contig6717_14793_1) or (Ecto_sp3_F_contig6468_14529_1 and Ecto_sp3_F_contig6468_14530_1 and Ecto_sp3_F_contig25101_7569_1 and Ecto_sp3_F_contig26528_7962_1) or (Ecto_sp3_F_contig6468_14530_1) or (Ecto_sp3_F_contig873_16907_1) or (Ecto_sp3_F_contig21961_6615_1)

2. chitin amidohydrolase (CHITIN-DEACETYLASE-RXN)
   chitin + H2O → chitosan + acetate  (cytosol)
   Genes: Ecto_sp3_F_contig4621_11846_1

3. acetate-CoA ligase (ACETATE--COA-LIGASE-RXN)
   coenzyme A + acetate + ATP ⇌ acetyl-CoA + diphosphate + AMP  (cytosol)
   Genes: (Ecto_sp3_F_contig4265_11231_1) or (Ecto_sp3_F_contig10023_121_1) or (Ecto_sp3_F_contig4648_11888_1)

Genes: Ecto_sp3_F_contig6468_14529_1, Ecto_sp3_F_contig6468_14530_1, Ecto_sp3_F_contig26528_7962_1, Ecto_sp3_F_contig873_16907_1, Ecto_sp3_F_contig25101_7569_1, Ecto_sp3_F_contig3265_9429_1, Ecto_sp3_F_contig6717_14793_1, Ecto_sp3_F_contig21961_6615_1, Ecto_sp3_F_contig4265_11231_1, Ecto_sp3_F_contig10023_121_1, Ecto_sp3_F_contig4648_11888_1, Ecto_sp3_F_contig4621_11846_1